Biosynthesis of secondary metabolites - Solea solea (common sole) (part 2 of 3)
KEGG pathway ssoe01110
Organism: Solea solea (common sole) (Eukaryotes > Animals > Fishes > other Teleostei)
The steps and any description are KEGG's general ones. This genome's genes are matched to them by orthology.

## Further reactions
- Oxaloacetate <=> Phosphoenolpyruvate. GTP + Oxaloacetate <=> GDP + Phosphoenolpyruvate + CO2 (R00431, EC 4.1.1.32). Catalysed by phosphoenolpyruvate carboxykinase (GTP): pck1 (131460497), pck2 (131467059).
- Oxaloacetate <=> Phosphoenolpyruvate. ITP + Oxaloacetate <=> IDP + Phosphoenolpyruvate + CO2 (R00726, EC 4.1.1.32). Catalysed by phosphoenolpyruvate carboxykinase (GTP): pck1, pck2.
- Sinapyl alcohol <=> Syringyl lignin (R03919, EC 1.11.1.7). Catalysed by peroxiredoxin 6: prdx6 (131465723), 131470921.
- 3,4-Dihydroxy-L-phenylalanine <=> Dopamine. 3,4-Dihydroxy-L-phenylalanine <=> Dopamine + CO2 (R02080, EC 4.1.1.28). Catalysed by aromatic-L-amino-acid/L-tryptophan decarboxylase: ddc.
- Dopamine <=> 3,4-Dihydroxyphenylacetaldehyde. Dopamine + H2O + Oxygen <=> 3,4-Dihydroxyphenylacetaldehyde + Ammonia + Hydrogen peroxide (R04300, EC 1.4.3.21, 1.4.3.4). Catalysed by monoamine oxidase: si:ch211-127i16.2 (131446681), maoa (131455185); primary-amine oxidase: 131475816, 131476040.
- L-Tyrosine <=> 3-(4-Hydroxyphenyl)pyruvate. L-Tyrosine + H2O + Oxygen <=> 3-(4-Hydroxyphenyl)pyruvate + Ammonia + Hydrogen peroxide (R00729, EC 1.4.3.2). Catalysed by L-amino-acid oxidase: 131456808, il4i1 (131462881).
- L-Tyrosine <=> 3,4-Dihydroxy-L-phenylalanine. L-Tyrosine + Oxygen <=> 3,4-Dihydroxy-L-phenylalanine + H2O (R00731, EC 1.14.18.1). Catalysed by tyrosinase: 131458039, tyr (131462769).
- L-Tyrosine <=> 3-(4-Hydroxyphenyl)pyruvate. L-Tyrosine + 2-Oxoglutarate <=> 3-(4-Hydroxyphenyl)pyruvate + L-Glutamate (R00734, EC 2.6.1.1, 2.6.1.5). Catalysed by tyrosine aminotransferase: tat; aspartate aminotransferase, cytoplasmic: 131467537, got1; aspartate aminotransferase, mitochondrial: got2b.
- L-Tyrosine <=> Tyramine. L-Tyrosine <=> Tyramine + CO2 (R00736, EC 4.1.1.28). Catalysed by aromatic-L-amino-acid/L-tryptophan decarboxylase: ddc.
- Tyramine <=> Dopamine. Tyramine + Oxygen + NADH + H+ <=> Dopamine + NAD+ + H2O (R02383, EC 1.14.18.1). Catalysed by tyrosinase: 131458039, tyr.
- L-Tyrosine <=> 3,4-Dihydroxy-L-phenylalanine. L-Tyrosine + Tetrahydrobiopterin + Oxygen <=> 3,4-Dihydroxy-L-phenylalanine + 4a-Hydroxytetrahydrobiopterin (R07212, EC 1.14.16.2). Catalysed by tyrosine 3-monooxygenase: th2 (131456779), th (131469750).
- Coniferyl alcohol <=> Guaiacyl lignin (R02596, EC 1.11.1.7). Catalysed by peroxiredoxin 6: prdx6, 131470921.
- 4-Coumaryl alcohol <=> p-Hydroxyphenyl lignin (R04007, EC 1.11.1.7). Catalysed by peroxiredoxin 6: prdx6, 131470921.
- Dimethylallyl diphosphate <=> tRNA containing 6-isopentenyladenosine. Dimethylallyl diphosphate + tRNA adenine <=> Diphosphate + tRNA containing 6-isopentenyladenosine (R01122, EC 2.5.1.75). Catalysed by tRNA dimethylallyltransferase: trit1 (131447684).
- Menaquinone <=> Menaquinol. Menaquinone + H+ + NADH <=> Menaquinol + NAD+ (R02964, EC 1.6.5.2). Catalysed by NAD(P)H dehydrogenase (quinone): 131454924, 131459846.
- Menaquinol <=> 2,3-Epoxymenaquinone. 2,3-Epoxymenaquinone + Gla protein + H2O <=> Menaquinol + Gla protein precursor + CO2 + Oxygen (R09991, EC 4.1.1.90). Catalysed by vitamin K-dependent gamma-carboxylase: ggcx (131446427).
- Menaquinone <=> 2,3-Epoxymenaquinone. 2,3-Epoxymenaquinone + Dithiothreitol <=> Menaquinone + Oxidized dithiothreitol + H2O (R09992, EC 1.17.4.4). Catalysed by vitamin-K-epoxide reductase (warfarin-sensitive): vkorc1 (131448949), vkorc1l1 (131458770).
- Phylloquinol <=> Phylloquinone. Phylloquinone + NADH + H+ <=> Phylloquinol + NAD+ (R03816, EC 1.6.5.2). Catalysed by NAD(P)H dehydrogenase (quinone): 131454924, 131459846.
- Phylloquinone <=> Vitamin K1 epoxide. Phylloquinone + Oxidized dithiothreitol + H2O <=> Vitamin K1 epoxide + Dithiothreitol (R03511, EC 1.17.4.4). Catalysed by vitamin-K-epoxide reductase (warfarin-sensitive): vkorc1, vkorc1l1.
- Phylloquinol <=> Vitamin K1 epoxide. Gla protein + Vitamin K1 epoxide + H2O <=> Gla protein precursor + Phylloquinol + CO2 + Oxygen (R05144, EC 4.1.1.90). Catalysed by vitamin K-dependent gamma-carboxylase: ggcx.
- L-Histidine <=> Histamine. L-Histidine <=> Histamine + CO2 (R01167, EC 4.1.1.22). Catalysed by histidine decarboxylase: hdc (131459748).
- 2-Oxoglutarate <=> Succinyl-CoA. 2-Oxoglutarate + CoA + NAD+ <=> Succinyl-CoA + CO2 + NADH + H+ (R08549, EC 1.2.1.105). Catalysed by 2-oxoglutarate dehydrogenase E1 component: 131446557, ogdha (131463591), ogdhl (131473874); dihydrolipoyl dehydrogenase: dldh; 2-oxoglutarate dehydrogenase E2 component (dihydrolipoamide succinyltransferase): 131443759, dlst (131444615).
- L-Glutamate <=> L-Glutamyl 5-phosphate. ATP + L-Glutamate <=> ADP + L-Glutamyl 5-phosphate (R00239, EC 2.7.2.11). Catalysed by delta-1-pyrroline-5-carboxylate synthetase: aldh18a1 (131448112), 131474519.
- L-Glutamate <=> N-Acetyl-L-glutamate. Acetyl-CoA + L-Glutamate <=> CoA + N-Acetyl-L-glutamate (R00259, EC 2.3.1.1). Catalysed by N-acetylglutamate synthase: nags (131476072).
- Uroporphyrinogen I <=> Coproporphyrinogen I. Uroporphyrinogen I <=> Coproporphyrinogen I + 4 CO2 (R04972, EC 4.1.1.37). Catalysed by uroporphyrinogen decarboxylase: urod.
- Coproporphyrinogen III <=> Coproporphyrin III. Coproporphyrinogen III + 3 Oxygen <=> Coproporphyrin III + 3 Hydrogen peroxide (R04178, EC 1.3.3.15). Catalysed by protoporphyrinogen/coproporphyrinogen III oxidase: ppox.
- Heme <=> Biliverdin. Heme + 3 [Reduced NADPH---hemoprotein reductase] + 3 Oxygen <=> Biliverdin + CO + Fe2+ + 3 [Oxidized NADPH---hemoprotein reductase] + 3 H2O (R00311, EC 1.14.14.18). Catalysed by heme oxygenase 1: 131466690, hmox1a (131475571); heme oxygenase 2: hmox2b (131475560).
- Heme <=> Heme O. Heme + H2O + trans,trans-Farnesyl diphosphate <=> Heme O + Diphosphate (R07411, EC 2.5.1.141). Catalysed by heme o synthase: cox10 (131448204).
- Heme O <=> Heme A. Heme O + H2O + 2 Acceptor <=> Heme A + 2 Reduced acceptor (R07412, EC 1.17.99.9). Catalysed by heme a synthase: cox15 (131473876).
- 3-Phospho-D-glycerate <=> 3-Phospho-D-glyceroyl phosphate. ATP + 3-Phospho-D-glycerate <=> ADP + 3-Phospho-D-glyceroyl phosphate (R01512, EC 2.7.2.3). Catalysed by phosphoglycerate kinase: pgk1 (131458878).
- 3-Phospho-D-glycerate <=> 3-Phosphonooxypyruvate. 3-Phospho-D-glycerate + NAD+ <=> 3-Phosphonooxypyruvate + NADH + H+ (R01513, EC 1.1.1.95). Catalysed by D-3-phosphoglycerate dehydrogenase / 2-oxoglutarate reductase: phgdh (131455481).
- L-Serine <=> Pyruvate. L-Serine <=> Pyruvate + Ammonia (R00220, EC 4.3.1.17, 4.3.1.19). Catalysed by threonine dehydratase: 131474421; L-serine/L-threonine ammonia-lyase: sdsl (131444516), 131464244.
- L-Serine <=> O-Phospho-L-serine. O-Phospho-L-serine + H2O <=> L-Serine + Orthophosphate (R00582, EC 3.1.3.3). Catalysed by phosphoserine phosphatase: psph (131462066).
- O-Phospho-L-serine <=> 3-Phosphonooxypyruvate. O-Phospho-L-serine + 2-Oxoglutarate <=> 3-Phosphonooxypyruvate + L-Glutamate (R04173, EC 2.6.1.52). Catalysed by phosphoserine aminotransferase: psat1 (131463443).
- L-Serine <=> L-Cysteine. L-Serine + Hydrogen sulfide <=> L-Cysteine + H2O (R00891, EC 4.2.1.22). Catalysed by cystathionine beta-synthase: 131452361.
- L-Serine <=> L-Cystathionine. L-Serine + L-Homocysteine <=> L-Cystathionine + H2O (R01290, EC 4.2.1.22). Catalysed by cystathionine beta-synthase: 131452361.
- L-Cystathionine <=> L-Cysteine. L-Cystathionine + H2O <=> L-Cysteine + Ammonia + 2-Oxobutanoate (R01001, EC 4.4.1.1). Catalysed by cystathionine gamma-lyase: cth (131466140).
- L-Cystathionine <=> L-Homocysteine. L-Cystathionine + H2O <=> L-Homocysteine + Ammonia + Pyruvate (R01286, EC 4.4.1.13). Catalysed by kynurenine---oxoglutarate transaminase / cysteine-S-conjugate beta-lyase / glutamine---phenylpyruvate transaminase: kyat1 (131446192), 131446193, 131466243.
- L-Homocysteine <=> L-Methionine. 5-Methyltetrahydrofolate + L-Homocysteine <=> Tetrahydrofolate + L-Methionine (R00946, EC 2.1.1.13). Catalysed by 5-methyltetrahydrofolate--homocysteine methyltransferase: mtr (131448471).
- 2-Oxo-5-methylthiopentanoic acid <=> Homomethionine. 2-Oxo-5-methylthiopentanoic acid + L-Amino acid <=> Homomethionine + 2-Oxo acid (R08622, EC 2.6.1.-). Catalysed by branched-chain amino acid aminotransferase: bcat1, bcat2.
- L-Homocysteine <=> L-Methionine. Betaine + L-Homocysteine <=> N,N-Dimethylglycine + L-Methionine (R02821, EC 2.1.1.5). Catalysed by betaine-homocysteine S-methyltransferase: bhmt (131446761), 131463421, 131463502.
- L-Homocysteine <=> L-Methionine. S-Methyl-L-methionine + L-Homocysteine <=> 2 L-Methionine (R11063, EC 2.1.1.10). Catalysed by homocysteine S-methyltransferase: zgc:172121 (131466033).
- D-Glycerate <=> 2-Phospho-D-glycerate. D-Glycerate + ATP <=> 2-Phospho-D-glycerate + ADP (R08572, EC 2.7.1.165). Catalysed by glycerate 2-kinase: glyctk (131460616).
- 2-Phospho-D-glycerate <=> Phosphoenolpyruvate. 2-Phospho-D-glycerate <=> Phosphoenolpyruvate + H2O (R00658, EC 4.2.1.11). Catalysed by enolase 1/2/3: 131447102, eno3 (131455842), eno1b (131461504), eno1a (131468943), 131471031; enolase 4: eno4 (131473576).
- 2-Phospho-D-glycerate <=> 3-Phospho-D-glycerate (R01518, EC 5.4.2.11). Catalysed by 2,3-bisphosphoglycerate-dependent phosphoglycerate mutase: pgam2 (131445991), pgam1b (131466424), 131473885; bisphosphoglycerate/phosphoglycerate mutase: bpgm (131469455).
- Ammonia <=> L-Glutamine. L-Glutamine + H2O <=> L-Glutamate + Ammonia (R00256, EC 3.5.1.2, 6.3.5.5). Catalysed by glutaminase: 131448942, gls2b (131460818), 131468893, glsb (131477174); carbamoyl-phosphate synthase / aspartate carbamoyltransferase / dihydroorotase: cad.
- L-Proline <=> (S)-1-Pyrroline-5-carboxylate. L-Proline + NAD+ <=> (S)-1-Pyrroline-5-carboxylate + NADH + H+ (R01248, EC 1.5.1.2). Catalysed by pyrroline-5-carboxylate reductase: pycr3 (131465227), pycr1b (131467604), pycr1a (131476071).
- L-Proline <=> (S)-1-Pyrroline-5-carboxylate. L-Proline + NADP+ <=> (S)-1-Pyrroline-5-carboxylate + NADPH + H+ (R01251, EC 1.5.1.2). Catalysed by pyrroline-5-carboxylate reductase: pycr3, pycr1b, pycr1a.
- L-Proline <=> (S)-1-Pyrroline-5-carboxylate. L-Proline + Quinone <=> (S)-1-Pyrroline-5-carboxylate + Hydroquinone (R01253, EC 1.5.5.2). Catalysed by proline dehydrogenase: prodha (131446704), prodhb (131464136).
- ATP + Glycerol <=> ADP + sn-Glycerol 3-phosphate (R00847, EC 2.7.1.30). Catalysed by glycerol kinase: 131448260, gk (131452436).
- ATP + Glycerone <=> ADP + Glycerone phosphate (R01011, EC 2.7.1.29). Catalysed by triose/dihydroxyacetone kinase / FAD-AMP lyase (cyclizing): tkfc (131456800).
- ADP <=> ATP. ATP + H2O <=> ADP + Orthophosphate (R00086, EC 3.6.1.15, 3.6.1.5, 3.6.1.-). Catalysed by adenosinetriphosphatase: entpd2b (131446559); apyrase: entpd1 (131448989), entpd3 (131470983); nucleoside-triphosphatase: ntpcr (131474132).
- ATP + 1-Acylglycerol <=> ADP + 1-Acyl-sn-glycerol 3-phosphate (R02757, EC 2.7.1.94). Catalysed by acylglycerol kinase: agk (131469826).
- Links 1-Acylglycerol and Glycerol. 1-Acylglycerol + H2O <=> Glycerol + Fatty acid (R01351, EC 3.1.1.23). Catalysed by acylglycerol lipase: mgll (131469174); abhydrolase domain-containing protein 16A: abhd16a (131471108).
- Links Glycerol and D-Glyceraldehyde. Glycerol + NAD+ <=> D-Glyceraldehyde + NADH + H+ (R01036, EC 1.1.1.21). Catalysed by aldehyde reductase: 131456236.
- Links D-Glyceraldehyde and D-Glycerate. D-Glyceraldehyde + NAD+ + H2O <=> D-Glycerate + NADH + H+ (R01752, EC 1.2.1.3). Catalysed by aldehyde dehydrogenase (NAD+): aldh3a2b, 131462663, 131462664, 131470878, aldh16a1; aldehyde dehydrogenase family 9 member A1: aldh9a1b, aldh9a1a.1; aldehyde dehydrogenase family 7 member A1: aldh7a1.
- Links Glycerol and Triacylglycerol. Glycerol + Fatty acid <=> Triacylglycerol (R01350, EC 3.1.1.34). Catalysed by lipoprotein lipase: lpla (131466014), lpl2a (131466085).
- Links Triacylglycerol and 1,2-Diacyl-sn-glycerol. Triacylglycerol + H2O <=> 1,2-Diacyl-sn-glycerol + Fatty acid (R02250, EC 3.1.1.3). Catalysed by bile salt-stimulated lipase: cel.2 (131445862), 131446282, 131464166; patatin-like phospholipase domain-containing protein 3: pnpla3 (131455999); pancreatic lipase-related protein 1: 131474190; patatin-like phospholipase domain-containing protein 2: pnpla1 (131468073), 131470214, 131470322, pnpla2 (131470566); hepatic triacylglycerol lipase: lipca (131459418); endothelial lipase: lipg (131464519).
- 1,2-Diacyl-sn-glycerol <=> Phosphatidate. Phosphatidate + H2O <=> 1,2-Diacyl-sn-glycerol + Orthophosphate (R02239, EC 3.1.3.4). Catalysed by phospholipid phosphatase: 131444792, plpp1a (131445832), 131459944, 131464544, plpp3 (131465104), plpp2b (131465957), 131466511, ppap2d (131475569); phosphatidate phosphatase LPIN: lpin1b (131443720), lpin1a (131459581), zgc:123305 (131461105), 131462987, lpin2 (131474024); diacylglycerol diphosphate phosphatase / phosphatidate phosphatase: plpp5 (131464398), plpp4 (131474505).
- Phosphatidylserine <=> Phosphatidylethanolamine. Phosphatidylserine <=> Phosphatidylethanolamine + CO2 (R02055, EC 4.1.1.65). Catalysed by phosphatidylserine decarboxylase: pisd (131446473).
- Phosphatidylethanolamine <=> Phosphatidate. Phosphatidylethanolamine + H2O <=> Ethanolamine + Phosphatidate (R02051, EC 3.1.4.4). Catalysed by phospholipase D1/2: pld1a (131444842), pld2 (131458080), pld1b (131462205); phospholipase D3/4: 131444531, pld3 (131463242), pld7 (131472099).
- Phosphatidate <=> CDP-diacylglycerol. CTP + Phosphatidate <=> Diphosphate + CDP-diacylglycerol (R01799, EC 2.7.7.41). Catalysed by phosphatidate cytidylyltransferase: cds1 (131463872), cds2 (131464464).
- Phosphatidylcholine <=> Phosphatidate. Phosphatidylcholine + H2O <=> Phosphatidate + Choline (R01310, EC 3.1.4.4). Catalysed by phospholipase D1/2: pld1a, pld2, pld1b; phospholipase D3/4: 131444531, pld3, pld7.
- Phosphatidate <=> 1-Acyl-sn-glycerol 3-phosphate. Phosphatidate + CoA <=> 1-Acyl-sn-glycerol 3-phosphate + Acyl-CoA (R02241, EC 2.3.1.51). Catalysed by lysophosphatidate acyltransferase: agpat2 (131445796); lysocardiolipin and lysophospholipid acyltransferase: lclat1 (131445175); lysophospholipid acyltransferase 1/2: mboat2a (131445026), mboat1 (131471816); lysophosphatidic acid acyltransferase / lysophosphatidylinositol acyltransferase: agpat3 (131450302), agpat4 (131473759); lysophosphatidiate acyltransferase: agpat5 (131473835).
- 1,2-Diacyl-sn-glycerol <=> Phosphatidate. ATP + 1,2-Diacyl-sn-glycerol <=> ADP + Phosphatidate (R02240, EC 2.7.1.107). Catalysed by diacylglycerol kinase (ATP): dgkg (131453485), dgkh (131453808), 131455096, si:dkey-172j4.3 (131455824), dgki (131456460), dgkab (131460909), 131462102, dgke (131467265), dgkaa (131469057), dgkzb (131470149), dgkb (131471353), 131472641.
- Links Triacylglycerol and 1,2-Diacyl-sn-glycerol. Triacylglycerol + CoA <=> 1,2-Diacyl-sn-glycerol + Acyl-CoA (R02251, EC 2.3.1.20). Catalysed by diacylglycerol O-acyltransferase 1: dgat1a (131447554), dgat1b (131471035); diacylglycerol O-acyltransferase 2: mogat3b (131458099), dgat2 (131458769).
- Phosphatidylcholine <=> (9Z,12Z,15Z)-Octadecatrienoic acid. Phosphatidylcholine + H2O <=> 1-Acyl-sn-glycero-3-phosphocholine + (9Z,12Z,15Z)-Octadecatrienoic acid (R07859, EC 3.1.1.4). Catalysed by secretory phospholipase A2: 131446064, 131446065, pla2g3 (131446369), 131446489, proca1 (131462542), 131464042, 131464044, 131464170, pla2g12a (131466680), 131467671, pla2g12b (131474443), pla2g10 (131474884); phospholipase B1, membrane-associated: 131443705, si:dkey-177p2.18 (131444034), plb1 (131445190), 131445337; cytosolic phospholipase A2: pla2g4ab (131465465), 131475123; calcium-independent phospholipase A2: pla2g6 (131466516); HRAS-like suppressor 3: 131444910, 131444964, 131444997, 131444998, plaat1l (131455262), 131472253, 131472786.
- Phosphatidylcholine <=> (9Z,12Z,15Z)-Octadecatrienoic acid. Phosphatidylcholine + H2O <=> 2-Acyl-sn-glycero-3-phosphocholine + (9Z,12Z,15Z)-Octadecatrienoic acid (R07860, EC 3.1.1.32). Catalysed by HRAS-like suppressor 3: 131444910, 131444964, 131444997, 131444998, plaat1l, 131472253, 131472786.
- Phosphatidylethanolamine <=> 1,2-Diacyl-sn-glycerol. Phosphatidylethanolamine + H2O <=> 1,2-Diacyl-sn-glycerol + Ethanolamine phosphate (R02052, EC 3.1.4.62). Catalysed by sphingomyelin synthase / ceramide phosphoethanolamine synthase / phosphatidylethanolamine phospholipase C: sgms2b (131456358), sgms2a (131466849), sgms1a (131474252); ceramide phosphoethanolamine synthase / phosphatidylethanolamine phospholipase C: 131448449, 131473830.
- Phosphatidylethanolamine <=> Phosphatidyl-N-methylethanolamine. S-Adenosyl-L-methionine + Phosphatidylethanolamine <=> S-Adenosyl-L-homocysteine + Phosphatidyl-N-methylethanolamine (R02056, EC 2.1.1.17). Catalysed by phosphatidylethanolamine/phosphatidyl-N-methylethanolamine N-methyltransferase: pemt (131449089).
- Phosphatidyl-N-methylethanolamine <=> Phosphatidyl-N-dimethylethanolamine. S-Adenosyl-L-methionine + Phosphatidyl-N-methylethanolamine <=> S-Adenosyl-L-homocysteine + Phosphatidyl-N-dimethylethanolamine (R03424, EC 2.1.1.71). Catalysed by phosphatidylethanolamine/phosphatidyl-N-methylethanolamine N-methyltransferase: pemt.
- Phosphatidyl-N-dimethylethanolamine <=> Phosphatidylcholine. S-Adenosyl-L-methionine + Phosphatidyl-N-dimethylethanolamine <=> S-Adenosyl-L-homocysteine + Phosphatidylcholine (R01320, EC 2.1.1.71). Catalysed by phosphatidylethanolamine/phosphatidyl-N-methylethanolamine N-methyltransferase: pemt.
- Phosphatidylethanolamine <=> 1,2-Diacyl-sn-glycerol. CDP-ethanolamine + 1,2-Diacyl-sn-glycerol <=> CMP + Phosphatidylethanolamine (R02057, EC 2.7.8.1). Catalysed by ethanolaminephosphotransferase: selenoi (131443698); choline/ethanolamine phosphotransferase: cept1b (131460834).
- Phosphatidylserine <=> Phosphatidylethanolamine. Phosphatidylethanolamine + L-Serine <=> Phosphatidylserine + Ethanolamine (R07376, EC 2.7.8.29). Catalysed by phosphatidylserine synthase 2: ptdss2 (131470042).
- ADP <=> ATP. ATP + NDP <=> ADP + Nucleoside triphosphate (R00331, EC 2.7.4.6). Catalysed by nucleoside-diphosphate kinase: nme6 (131443126), 131448056, nme7 (131465455), nme3 (131475090), 131475792, nme4 (131475975); adenylate/nucleoside-diphosphate kinase: ak9 (131443925).
- L-Ornithine <=> L-Glutamate 5-semialdehyde. L-Ornithine + 2-Oxoglutarate <=> L-Glutamate 5-semialdehyde + L-Glutamate (R00667, EC 2.6.1.13). Catalysed by ornithine--oxo-acid transaminase: oat (131448306).
- L-Glutamate 5-semialdehyde <=> L-Glutamyl 5-phosphate. L-Glutamate 5-semialdehyde + Orthophosphate + NADP+ <=> L-Glutamyl 5-phosphate + NADPH + H+ (R03313, EC 1.2.1.41). Catalysed by delta-1-pyrroline-5-carboxylate synthetase: aldh18a1, 131474519.
- L-Ornithine <=> Putrescine. L-Ornithine <=> Putrescine + CO2 (R00670, EC 4.1.1.17). Catalysed by ornithine decarboxylase: 131444294, 131444367, 131444801, 131444809, 131444845, 131444872, 131444874, 131445248.
- N-Methylputrescine <=> 1-Methylpyrrolinium. N-Methylputrescine + Oxygen + H+ <=> 1-Methylpyrrolinium + Hydrogen peroxide + Ammonia (R04027, EC 1.4.3.21). Catalysed by primary-amine oxidase: 131475816, 131476040.
- S-Adenosylmethioninamine + Putrescine <=> Spermidine. S-Adenosylmethioninamine + Putrescine <=> 5'-Methylthioadenosine + Spermidine (R01920, EC 2.5.1.16). Catalysed by spermidine synthase: srm (131468657).
- sn-Glycerol 3-phosphate <=> Glycerone phosphate. sn-Glycerol 3-phosphate + NAD+ <=> Glycerone phosphate + NADH + H+ (R00842, EC 1.1.1.8). Catalysed by glycerol-3-phosphate dehydrogenase (NAD+): 131460877, 131468427, gpd1l (131471757), 131475305.
- sn-Glycerol 3-phosphate <=> Glycerone phosphate. sn-Glycerol 3-phosphate + FAD <=> Glycerone phosphate + FADH2 (R00848, EC 1.1.5.3). Catalysed by glycerol-3-phosphate dehydrogenase: gpd2 (131447749).
- sn-Glycerol 3-phosphate <=> 1-Acyl-sn-glycerol 3-phosphate. sn-Glycerol 3-phosphate + Acyl-CoA <=> 1-Acyl-sn-glycerol 3-phosphate + CoA (R00851, EC 2.3.1.15). Catalysed by glycerol-3-phosphate O-acyltransferase 1/2: gpam (131448336), gpat2 (131463521); glycerol-3-phosphate O-acyltransferase 3/4: gpat3 (131446098), gpat4 (131464180), agpat9l (131464654).
- D-Ribulose 5-phosphate <=> D-Xylulose 5-phosphate (R01529, EC 5.1.3.1). Catalysed by ribulose-phosphate 3-epimerase: rpe (131474336).
- 4-Hydroxy-3-polyprenylbenzoate <=> 3,4-Dihydroxy-5-polyprenylbenzoate. 4-Hydroxy-3-polyprenylbenzoate + 2 Reduced [2Fe-2S] ferredoxin + Oxygen + 2 H+ <=> 3,4-Dihydroxy-5-polyprenylbenzoate + 2 Oxidized [2Fe-2S] ferredoxin + H2O (R08770, EC 1.14.15.45). Catalysed by 4-hydroxy-3-polyprenylbenzoate 5-hydroxylase / 2-methoxy-6-polyprenylphenol 4-hydroxylase: coq6 (131444608).
- 3,4-Dihydroxy-5-polyprenylbenzoate <=> 3-Methoxy-4-hydroxy-5-polyprenylbenzoate. 3,4-Dihydroxy-5-polyprenylbenzoate + S-Adenosyl-L-methionine <=> 3-Methoxy-4-hydroxy-5-polyprenylbenzoate + S-Adenosyl-L-homocysteine (R08771, EC 2.1.1.114). Catalysed by polyprenyldihydroxybenzoate methyltransferase / 3-demethylubiquinol 3-O-methyltransferase: coq3 (131471637).
- 3-Methoxy-4-hydroxy-5-polyprenylbenzoate <=> 2-Polyprenyl-6-methoxyphenol. 3-Methoxy-4-hydroxy-5-polyprenylbenzoate <=> 2-Polyprenyl-6-methoxyphenol + CO2 (R08772, EC 4.1.1.130). Catalysed by 4-hydroxy-3-methoxy-5-polyprenylbenzoate decarboxylase: coq4 (131445854).
- 2-Polyprenyl-6-methoxyphenol <=> 2-Polyprenyl-6-methoxy-1,4-benzoquinone. 2-Polyprenyl-6-methoxyphenol + Oxygen <=> 2-Polyprenyl-6-methoxy-1,4-benzoquinone + H2O (R08773, EC 1.14.13.-). Catalysed by 4-hydroxy-3-polyprenylbenzoate 5-hydroxylase / 2-methoxy-6-polyprenylphenol 4-hydroxylase: coq6.
- 2-Polyprenyl-6-methoxy-1,4-benzoquinone <=> 2-Polyprenyl-3-methyl-6-methoxy-1,4-benzoquinone. 2-Polyprenyl-6-methoxy-1,4-benzoquinone + S-Adenosyl-L-methionine <=> 2-Polyprenyl-3-methyl-6-methoxy-1,4-benzoquinone + S-Adenosyl-L-homocysteine (R08774). Catalysed by 2-methoxy-6-polyprenyl-1,4-benzoquinol methylase: coq5.
- 2-Polyprenyl-3-methyl-5-hydroxy-6-methoxy-1,4-benzoquinone <=> Ubiquinone. 2-Polyprenyl-3-methyl-5-hydroxy-6-methoxy-1,4-benzoquinone + S-Adenosyl-L-methionine <=> Ubiquinone + S-Adenosyl-L-homocysteine (R08781, EC 2.1.1.64). Catalysed by polyprenyldihydroxybenzoate methyltransferase / 3-demethylubiquinol 3-O-methyltransferase: coq3.
- 2-Polyprenyl-3-methyl-6-methoxy-1,4-benzoquinone <=> 2-Polyprenyl-3-methyl-5-hydroxy-6-methoxy-1,4-benzoquinone. 2-Polyprenyl-3-methyl-6-methoxy-1,4-benzoquinone + NADH + Oxygen <=> 2-Polyprenyl-3-methyl-5-hydroxy-6-methoxy-1,4-benzoquinone + NAD+ + H2O (R13408, EC 1.14.13.253). Catalysed by 3-demethoxyubiquinone 3-hydroxylase (NADH): coq7 (131466347).
- D-Fructose 6-phosphate <=> D-Fructose 1,6-bisphosphate. ATP + D-Fructose 6-phosphate <=> ADP + D-Fructose 1,6-bisphosphate (R00756, EC 2.7.1.11). Catalysed by 6-phosphofructokinase 1: pfkla (131445138), 131460731, pfkmb (131461261), pfkpa (131461709), pfkma (131469119).
- D-Fructose 1,6-bisphosphate <=> Glycerone phosphate + D-Glyceraldehyde 3-phosphate (R01068, EC 4.1.2.13). Catalysed by fructose-bisphosphate aldolase, class I: aldoab (131448928), aldocb (131458835), aldoca (131462177), aldob (131472541), 131476023.
- D-Glyceraldehyde 3-phosphate <=> Glycerone phosphate (R01015, EC 5.3.1.1). Catalysed by triosephosphate isomerase (TIM): 131447101, tpi1b (131471974).
- D-Glyceraldehyde 3-phosphate <=> 3-Phospho-D-glyceroyl phosphate. D-Glyceraldehyde 3-phosphate + Orthophosphate + NAD+ <=> 3-Phospho-D-glyceroyl phosphate + NADH + H+ (R01061, EC 1.2.1.12). Catalysed by glyceraldehyde 3-phosphate dehydrogenase (phosphorylating): gapdh (131471789); glyceraldehyde-3-phosphate dehydrogenase (phosphorylating), spermatogenic: gapdhs (131471644).
- D-Glyceraldehyde 3-phosphate + D-Fructose 6-phosphate <=> D-Erythrose 4-phosphate + D-Xylulose 5-phosphate. D-Fructose 6-phosphate + D-Glyceraldehyde 3-phosphate <=> D-Erythrose 4-phosphate + D-Xylulose 5-phosphate (R01067, EC 2.2.1.1). Catalysed by transketolase: tkta (131460625), 131467999, tktb (131468731).
- D-Glyceraldehyde 3-phosphate + Sedoheptulose 7-phosphate <=> D-Xylulose 5-phosphate + D-Ribose 5-phosphate. Sedoheptulose 7-phosphate + D-Glyceraldehyde 3-phosphate <=> D-Ribose 5-phosphate + D-Xylulose 5-phosphate (R01641, EC 2.2.1.1). Catalysed by transketolase: tkta, 131467999, tktb.
- D-Ribose 5-phosphate <=> 5-Phospho-alpha-D-ribose 1-diphosphate. ATP + D-Ribose 5-phosphate <=> AMP + 5-Phospho-alpha-D-ribose 1-diphosphate (R01049, EC 2.7.6.1). Catalysed by ribose-phosphate pyrophosphokinase: 131455316, prps1b (131472225).
- D-Ribose 5-phosphate <=> D-Ribulose 5-phosphate (R01056, EC 5.3.1.6). Catalysed by ribose 5-phosphate isomerase A: rpia (131444420).
- D-Glyceraldehyde 3-phosphate + Sedoheptulose 7-phosphate <=> D-Erythrose 4-phosphate + D-Fructose 6-phosphate. Sedoheptulose 7-phosphate + D-Glyceraldehyde 3-phosphate <=> D-Erythrose 4-phosphate + D-Fructose 6-phosphate (R08575, EC 2.2.1.2). Catalysed by transaldolase: taldo1 (131459439).
- D-Fructose 6-phosphate <=> D-Fructose 1,6-bisphosphate. D-Fructose 1,6-bisphosphate + H2O <=> D-Fructose 6-phosphate + Orthophosphate (R00762, EC 3.1.3.11). Catalysed by fructose-1,6-bisphosphatase I: fbp1b (131446195), fbp1a (131464236), fbp2 (131464311).
- L-2-Aminoadipate <=> 2-Oxoadipate. L-2-Aminoadipate + 2-Oxoglutarate <=> 2-Oxoadipate + L-Glutamate (R01939, EC 2.6.1.39). Catalysed by kynurenine/2-aminoadipate aminotransferase: aadat (131455794).
- 2-Oxoadipate <=> Glutaryl-CoA. 2-Oxoadipate + CoA + NAD+ <=> Glutaryl-CoA + CO2 + NADH + H+ (R01933, EC 1.2.1.-). Catalysed by dihydrolipoyl dehydrogenase: dldh; 2-oxoglutarate dehydrogenase E2 component (dihydrolipoamide succinyltransferase): 131443759, dlst; 2-oxoadipate dehydrogenase E1 component: dhtkd1 (131470399).
- Glutaryl-CoA <=> Crotonoyl-CoA. Glutaryl-CoA + Electron-transferring flavoprotein <=> Crotonoyl-CoA + Reduced electron-transferring flavoprotein + CO2 (R02488, EC 1.3.8.6). Catalysed by glutaryl-CoA dehydrogenase: gcdha (131466409), gcdhb (131476172).
- L-2-Aminoadipate 6-semialdehyde <=> N6-(L-1,3-Dicarboxypropyl)-L-lysine. N6-(L-1,3-Dicarboxypropyl)-L-lysine + NAD+ + H2O <=> L-Glutamate + L-2-Aminoadipate 6-semialdehyde + NADH + H+ (R02313, EC 1.5.1.9). Catalysed by alpha-aminoadipic semialdehyde synthase: aass (131470054).
